Transport in Kurthia senegalensis
Subsystem of 1033740.3 (emmamglass/ProbioticsAndWomensHealth), a genome-scale metabolic model of Kurthia senegalensis. It holds 41 reactions.
The model file names no subsystems; reactions are grouped by the subsystem or pathway that their identifiers have in BiGG, VMH, KEGG or MetaCyc, so a group may be only a fragment of its pathway.

- 2 L-Phenylalanine [extracellular] + 2 H+ [extracellular] ⇌ 2 L-Phenylalanine [cytosol] + 2 H+ [cytosol]. Cotransport of L-phenylalanine and H+, no gene assigned.
- Citrulline [extracellular] ⇌ Citrulline [cytosol]. TRANS-RXN-227.cm, no gene assigned.
- Sulfite [extracellular] + H+ [extracellular] ⇌ H+ [cytosol] + Sulfite [cytosol]. sulfate transport exchange via proton symport, no gene assigned.
- L-Tryptophan [extracellular] ⇌ L-Tryptophan [cytosol]. L-tryptophan transport via diffusion (extracellular to periplasm), no gene assigned.
- Ca2+ [extracellular] + H2O [extracellular] + ATP [cytosol] ⇌ ADP [cytosol] + Phosphate [cytosol] + Ca2+ [cytosol] + H+ [cytosol]. calcium efflux  via ABC system (EC 3.6.3.-, 3.6.3.8, 7.2.2.h), no gene assigned.
- Nicotinamide [extracellular] + H+ [extracellular] ⇌ H+ [cytosol] + Nicotinamide [cytosol]. rxn11334, no gene assigned.
- 2 L-Methionine [extracellular] + 2 H+ [extracellular] ⇌ 2 L-Methionine [cytosol] + 2 H+ [cytosol]. Cotransport of L-methionine and H+, no gene assigned.
- 2 Cl- [extracellular] + H+ [extracellular] ⇌ H+ [cytosol] + 2 Cl- [cytosol]. Chloride/Proton Antiport, no gene assigned.
- H+ [extracellular] + Thiamin [extracellular] ⇌ H+ [cytosol] + Thiamin [cytosol]. Thiamine Transporter, no gene assigned.
- H+ [extracellular] + L-Valine [extracellular] ⇌ H+ [cytosol] + L-Valine [cytosol]. Trans-Rxnbwi-115637.Ce.Maizeexp.Val_Val, no gene assigned.
- Riboflavin [extracellular] ⇌ Riboflavin [cytosol]. Riboflavin permease, no gene assigned.
- 3 Phosphate [extracellular] + 3 ADP [cytosol] + 14 H+ [extracellular] ⇌ 3 H2O [cytosol] + 3 ATP [cytosol] + 11 H+ [cytosol]. Light_rxn_2, no gene assigned.
- Thyminose [extracellular] + H2O [extracellular] + ATP [cytosol] → ADP [cytosol] + Phosphate [cytosol] + H+ [cytosol] + Thyminose [cytosol]. Monosaccharide-Transporting Atpase (EC 3.6.3.17), no gene assigned.
- BIOT [extracellular] + H2O [extracellular] + ATP [cytosol] → ADP [cytosol] + Phosphate [cytosol] + H+ [cytosol] + BIOT [cytosol]. Biotin ABC transporter, no gene assigned.
- Tetrathionate [extracellular] + methymenaquinol 7 [extracellular] ⇌ methylmenaquinone 7 [cytosol] + 2 H2S2O3 [cytosol]. Tetrathionate Reductase, no gene assigned.
- Sulfite [extracellular] + 3 methymenaquinol 7 [extracellular] ⇌ 3 H2O [cytosol] + H2S [cytosol] + 3 methylmenaquinone 7 [cytosol]. Sulfite Reductase (methylmenaquinone), no gene assigned.
- Citrate [extracellular] + Oxaloacetate [extracellular] + H+ [extracellular] ⇌ Oxaloacetate [cytosol] + H+ [cytosol] + Citrate [cytosol]. JM_Cre_733, no gene assigned.
- H2O [extracellular] + ATP [cytosol] + Mg [extracellular] → ADP [cytosol] + Phosphate [cytosol] + H+ [cytosol] + Mg [cytosol]. Mg2+-Importing Atpase (EC 3.6.3.2, 7.2.2.m), no gene assigned.
- Deoxycytidine [extracellular] ⇌ Deoxycytidine [cytosol]. deoxycytidine transport via diffusion (extracellular to periplasm), no gene assigned.
- L-Proline [extracellular] + H2O [extracellular] + ATP [cytosol] → ADP [cytosol] + Phosphate [cytosol] + H+ [cytosol] + L-Proline [cytosol]. Nonpolar-Amino-Acid-Transporting Atpase (EC 3.6.3.22), no gene assigned.
- Pyridoxol [extracellular] ⇌ Pyridoxol [cytosol]. Vitamin B6 Transport (Plasma Membrane), no gene assigned.
- Deoxyadenosine [extracellular] ⇌ Deoxyadenosine [cytosol]. deoxyadenosine transport via diffusion (extracellular to periplasm), no gene assigned.
- L-Asparagine [extracellular] ⇌ L-Asparagine [cytosol]. Trans-Rxnbwi-115362.Ce.Maizeexp.Asn_Asn, no gene assigned.
- 2 NADPH [cytosol] + O2 [cytosol] + 14 H+ [cytosol] → 2 H2O [extracellular] + 2 NADP [cytosol] + 12 H+ [extracellular]. Light_rxn_1, no gene assigned.
- Co2+ [extracellular] + H2O [extracellular] + ATP [cytosol] ⇌ ADP [cytosol] + Phosphate [cytosol] + H+ [cytosol] + Co2+ [cytosol]. Rxnbwi-115367.Ce, no gene assigned.
- Oxaloacetate [extracellular] + H+ [extracellular] + 2 Na+ [extracellular] ⇌ CO2 [cytosol] + Pyruvate [cytosol] + 2 Na+ [cytosol]. Oxaloacetate Decarboxylase (na pump), no gene assigned.
- 2 H+ [extracellular] + 2 L-Leucine [extracellular] ⇌ 2 H+ [cytosol] + 2 L-Leucine [cytosol]. Cotransport of L-leucine and H+, no gene assigned.
- Mn2+ [extracellular] ⇌ Mn2+ [cytosol]. manganese transport in via permease (no H+), no gene assigned.
- PAN [extracellular] ⇌ PAN [cytosol]. Pantothenate transport via diffusion (extracellular to periplasm), no gene assigned.
- Phosphoenolpyruvate [cytosol] + D-Fructose [extracellular] → Pyruvate [cytosol] + D-fructose-6-phosphate [cytosol]. Fructose transport via PEP:Pyr PTS (f6p generating) (periplasm), no gene assigned.
- 2 L-Serine [extracellular] + 2 H+ [extracellular] ⇌ 2 L-Serine [cytosol] + 2 H+ [cytosol]. Cotransport of L-serine and H+, no gene assigned.
- L-Threonine [extracellular] ⇌ L-Threonine [cytosol]. L-threonine transport via diffusion (extracellular to periplasm), no gene assigned.
- 2 L-Alanine [extracellular] + 2 H+ [extracellular] ⇌ 2 L-Alanine [cytosol] + 2 H+ [cytosol]. Cotransport of L-alanine and H+, no gene assigned.
- L-Arginine [extracellular] + L-Glutamine [extracellular] ⇌ L-Arginine [cytosol] + L-Glutamine [cytosol]. sodium independent glutamine/arginine exchange, no gene assigned.
- L-Lysine [extracellular] + H+ [extracellular] ⇌ L-Lysine [cytosol] + H+ [cytosol]. L-Lysine Transport Out Via Proton Antiport Reversible, no gene assigned.
- 2 H+ [extracellular] + 2 L-Histidine [extracellular] ⇌ 2 H+ [cytosol] + 2 L-Histidine [cytosol]. Cotransport of L-histidine and H+, no gene assigned.
- 2 Glycine [extracellular] + 2 H+ [extracellular] ⇌ 2 Glycine [cytosol] + 2 H+ [cytosol]. Cotransport of L-glycine and H+, no gene assigned.
- L-Glutamate [extracellular] + L-Aspartate [extracellular] ⇌ L-Glutamate [cytosol] + L-Aspartate [cytosol]. aspartate-glutamate peroxisomal shuttle, no gene assigned.
- L-Tyrosine [extracellular] ⇌ L-Tyrosine [cytosol]. L-tyrosine transport via diffusion (extracellular to periplasm), no gene assigned.
- H+ [extracellular] + L-Isoleucine [extracellular] ⇌ H+ [cytosol] + L-Isoleucine [cytosol]. Trans-Rxnbwi-115637.Ce.Maizeexp.Ile_Ile, no gene assigned.
- 2 H+ [extracellular] + 2 L-Cysteine [extracellular] ⇌ 2 H+ [cytosol] + 2 L-Cysteine [cytosol]. Cotransport of L-cysteine and H+, no gene assigned.